# Carotenoid biosynthesis - Listeria monocytogenes EGD-e (serotype 1/2a)
KEGG pathway lmo00906
Organism: Listeria monocytogenes EGD-e (serotype 1/2a) (Prokaryotes > Bacteria > Bacilli > Listeria)
Derived from the reference map by orthology, which does not show that the pathway is active here.
Class: Metabolism > Metabolism of terpenoids and polyketides

[Reactions]
* 15-cis-Phytoene => all-trans-Phytofluene. 15-cis-Phytoene + Acceptor <=> all-trans-Phytofluene + Reduced acceptor (R09692, EC 1.3.99.28, 1.3.99.29, 1.3.99.31). Catalysed by phytoene desaturase: lmo1000.
* all-trans-Phytofluene => all-trans-zeta-Carotene. all-trans-Phytofluene + Acceptor <=> all-trans-zeta-Carotene + Reduced acceptor (R04787, EC 1.3.99.28, 1.3.99.29, 1.3.99.31). Catalysed by phytoene desaturase: lmo1000.
* all-trans-zeta-Carotene => all-trans-Neurosporene. all-trans-zeta-Carotene + Reduced acceptor + Oxygen <=> all-trans-Neurosporene + 2 H2O + Acceptor (R04798, EC 1.3.99.26, 1.3.99.28, 1.3.99.31). Catalysed by phytoene desaturase: lmo1000.
* all-trans-Neurosporene => Lycopene. all-trans-Neurosporene + Reduced acceptor + Oxygen <=> Lycopene + Acceptor + 2 H2O (R04800, EC 1.3.99.26, 1.3.99.31). Catalysed by phytoene desaturase: lmo1000.
